DNA replication - Curtobacterium sp. YC1
KEGG pathway cuy03030
Organism: Curtobacterium sp. YC1 (Prokaryotes > Bacteria > Actinomycetota > Curtobacterium)
Derived from the reference map by orthology, which does not show that the pathway is active here.
Only part of this genome's gene assignments is listed here.
Class: Genetic Information Processing > Replication and repair

Genes
  dnaB (I8920_15595): replicative DNA helicase [K02314; EC 5.6.2.3]
  polA (I8920_08405): DNA polymerase I [K02335; EC 2.7.7.7]
  dnaE (I8920_06385): DNA polymerase III subunit alpha [K02337; EC 2.7.7.7]
  dnaN (I8920_00010): DNA polymerase III subunit beta [K02338; EC 2.7.7.7]
